Butanoate metabolism - Stenotrophomonas sp. SBJS02
KEGG pathway stej00650
Organism: Stenotrophomonas sp. SBJS02 (Prokaryotes > Bacteria > other Gammaproteobacteria > Stenotrophomonas)
Genes are placed on KEGG's reference pathway by orthology. The organism may not use every step.
Class: Metabolism > Carbohydrate metabolism

GABA (gamma-Aminobutyrate) shunt (module M00027, partly present):
(1) L-Glutamate => 4-Aminobutanoate. Reaction R00261. No gene is listed for this step.
(2) 4-Aminobutanoate <=> Succinate semialdehyde. 4-Aminobutanoate + 2-Oxoglutarate <=> Succinate semialdehyde + L-Glutamate (R01648, EC 2.6.1.19). Catalysed by 4-aminobutyrate aminotransferase / (S)-3-amino-2-methylpropionate transaminase / 5-aminovalerate transaminase: FQS62_006810.
(3) Succinate semialdehyde => Succinate. Succinate semialdehyde + NAD+ + H2O <=> Succinate + NADH + H+ (R00713, EC 1.2.1.16, 1.2.1.24). Catalysed by succinate-semialdehyde dehydrogenase / glutarate-semialdehyde dehydrogenase: FQS62_007645; succinate-semialdehyde dehydrogenase: FQS62_010280. Alternatively: Succinate semialdehyde + NADP+ + H2O <=> Succinate + NADPH + H+ (R00714, EC 1.2.1.16, 1.2.1.79). Catalysed by succinate-semialdehyde dehydrogenase / glutarate-semialdehyde dehydrogenase: FQS62_007645; succinate-semialdehyde dehydrogenase: FQS62_010280.

Ketone body biosynthesis, acetyl-CoA => acetoacetate/3-hydroxybutyrate/acetone (module M00088, partly present):
(1) Acetyl-CoA <=> Acetoacetyl-CoA. 2 Acetyl-CoA <=> CoA + Acetoacetyl-CoA (R00238, EC 2.3.1.9). Catalysed by acetyl-CoA C-acetyltransferase: FQS62_000765, FQS62_016425.
(2) Acetoacetyl-CoA + Acetyl-CoA => (S)-3-Hydroxy-3-methylglutaryl-CoA. Reaction R01978. No gene is listed for this step.
(3) (S)-3-Hydroxy-3-methylglutaryl-CoA => Acetoacetate + Acetyl-CoA. (S)-3-Hydroxy-3-methylglutaryl-CoA <=> Acetyl-CoA + Acetoacetate (R01360, EC 4.1.3.4). Catalysed by hydroxymethylglutaryl-CoA lyase: FQS62_010165.
(4) Acetoacetate <=> (R)-3-Hydroxybutanoate. (R)-3-Hydroxybutanoate + NAD+ <=> Acetoacetate + NADH + H+ (R01361, EC 1.1.1.30). Catalysed by 3-hydroxybutyrate dehydrogenase: FQS62_009505.
(5) From the product of step 3: Acetoacetate => Acetone. Reaction R01366. No gene is listed for this step.

Further reactions:
  Acetoacetate <=> Acetoacetyl-CoA. Succinyl-CoA + Acetoacetate <=> Succinate + Acetoacetyl-CoA (R00410, EC 2.8.3.5). Catalysed by 3-oxoacid CoA-transferase subunit A: FQS62_002850; 3-oxoacid CoA-transferase subunit B: FQS62_002855.
  Succinate <=> Fumarate. Quinone + Succinate <=> Hydroquinone + Fumarate (R02164, EC 1.3.5.1). Catalysed by succinate dehydrogenase flavoprotein subunit: sdhA (FQS62_008680); succinate dehydrogenase iron-sulfur subunit: FQS62_008685; succinate dehydrogenase cytochrome b subunit: sdhC (FQS62_008670); succinate dehydrogenase membrane anchor subunit: sdhD (FQS62_008675).
  Pyruvate => (S)-2-Acetolactate. (S)-2-Acetolactate + CO2 <=> 2 Pyruvate (R00226, EC 2.2.1.6). Catalysed by acetolactate synthase I/II/III large subunit: FQS62_010285, ilvG (FQS62_018405); acetolactate synthase II small subunit: FQS62_018410.
  Crotonoyl-CoA => Butanoyl-CoA. Butanoyl-CoA + NAD+ <=> Crotonoyl-CoA + NADH + H+ (R01171, EC 1.3.1.44). Catalysed by enoyl-[acyl-carrier protein] reductase / trans-2-enoyl-CoA reductase (NAD+): FQS62_009180.
  Crotonoyl-CoA <=> (S)-3-Hydroxybutanoyl-CoA. (S)-3-Hydroxybutanoyl-CoA <=> Crotonoyl-CoA + H2O (R03026, EC 4.2.1.150, 4.2.1.17). Catalysed by short-chain-enoyl-CoA hydratase: FQS62_007500; 3-hydroxyacyl-CoA dehydrogenase / enoyl-CoA hydratase / 3-hydroxybutyryl-CoA epimerase: FQS62_016560.
  (S)-3-Hydroxybutanoyl-CoA <=> Acetoacetyl-CoA. (S)-3-Hydroxybutanoyl-CoA + NAD+ <=> Acetoacetyl-CoA + NADH + H+ (R01975, EC 1.1.1.35). Catalysed by 3-hydroxyacyl-CoA dehydrogenase / enoyl-CoA hydratase / 3-hydroxybutyryl-CoA epimerase: FQS62_016560; 3-hydroxyacyl-CoA dehydrogenase: FQS62_009355.
  (S)-3-Hydroxybutanoyl-CoA <=> (R)-3-Hydroxybutanoyl-CoA (R03276, EC 5.1.2.3). Catalysed by 3-hydroxyacyl-CoA dehydrogenase / enoyl-CoA hydratase / 3-hydroxybutyryl-CoA epimerase: FQS62_016560.
  (R)-3-Hydroxybutanoyl-CoA <=> Acetoacetyl-CoA. (R)-3-Hydroxybutanoyl-CoA + NADP+ <=> Acetoacetyl-CoA + NADPH + H+ (R01977, EC 1.1.1.36). Catalysed by acetoacetyl-CoA reductase: phbB (FQS62_015380), phbB (FQS62_018580).
  (R)-3-Hydroxybutanoyl-CoA <=> Poly-beta-hydroxybutyrate. n (R)-3-Hydroxybutanoyl-CoA <=> Poly-beta-hydroxybutyrate + n CoA (R04254, EC 2.3.1.304). Catalysed by poly[(R)-3-hydroxyalkanoate] polymerase subunit PhaC: FQS62_013975; poly[(R)-3-hydroxyalkanoate] polymerase subunit PhaE: phaE (FQS62_013980).
  Poly-beta-hydroxybutyrate <=> (R)-3-((R)-3-Hydroxybutanoyloxy)butanoate. Poly-beta-hydroxybutyrate + H2O <=> Poly[(R)-3-hydroxybutanoate]x + (R)-3-((R)-3-Hydroxybutanoyloxy)butanoate (R05118, EC 3.1.1.75). Catalysed by poly(3-hydroxybutyrate) depolymerase: phaZ (FQS62_007140).
  Succinyl-CoA <=> Succinate. Succinyl-CoA + Acetate <=> Acetyl-CoA + Succinate (R10343, EC 2.8.3.18). Catalysed by succinyl-CoA:acetate CoA-transferase: FQS62_001995.
